One subsystem of AGORA2 Mycobacterium abscessus 3A 0119 R, a genome-scale metabolic model of Mycobacterium abscessus 3A 0119 R, version 2.01: 11 reactions and 11 genes.
Reactions are grouped by the subsystem they have in other AGORA2 strains.

reaction | equation | compartment | EC | gene rule | PMID
acyl-carrier protein synthase | apoprotein + CoA → acyl carrier protein + H+ + adenosine 3,5-bismonophosphate(4-) | cytoplasm | 2.7.8.7 | HJ97_RS18300 | -
3-methyl-2-oxobutanoate hydroxymethyltransferase | 3-methyl-2-oxobutanoate + H2O + 5,10-Methylenetetrahydrofolate → 2-Dehydropantoate + 5,6,7,8-Tetrahydrofolate | cytoplasm | 2.1.2.11 | 1001721.3.1910.peg | -
2-dehydropantoate 2-reductase | 2-Dehydropantoate + H+ + NADPH → NADP+ + (R)-Pantoate | cytoplasm | 1.1.1.169 | 1001721.3.2953.peg or 1001721.3.3692.peg | -
pantothenate synthase | beta-alanine + ATP + (R)-Pantoate → AMP + H+ + (R)-Pantothenate + Diphosphate | cytoplasm | 6.3.2.1 | 1001721.3.552.peg | -
Pantothenate Kinase | ATP + (R)-Pantothenate → D-4-Phosphopantothenate + ADP + H+ | cytoplasm | 2.7.1.33 | 1001721.3.1195_7.peg or 1001721.3.554_9.peg | -
Phosphopantothenate-Cysteine Ligase | D-4-Phosphopantothenate + ATP + L-cysteine → N-((R)-4-Phosphopantothenoyl)-L-cysteine + AMP + H+ + Diphosphate | cytoplasm | 6.3.2.-, 6.3.2.5 | HJ97_RS11815 | -
Phosphopantothenoylcysteine Decarboxylase | N-((R)-4-Phosphopantothenoyl)-L-cysteine + H+ → CO2 + Pantetheine 4-phosphate | cytoplasm | 4.1.1.36 | 1001721.3.2864.peg | -
Phosphopantetheine Adenylyltransferase (Ec 2.7.7.3) | ATP + H+ + Pantetheine 4-phosphate → Dephospho-CoA + Diphosphate | cytoplasm | - | 1001721.3.3383_15.peg | -
Dephospho Coenzyme A Kinase | ATP + Dephospho-CoA → ADP + CoA + H+ | cytoplasm | 2.7.1.24 | 1001721.3.2293_12.peg | -
ATP:Pantothenate 4-Phosphotransferase | ATP + pantetheine ⇌ ADP + H+ + Pantetheine 4-phosphate | cytoplasm | 2.7.1.33 | 1001721.3.1195_7.peg or 1001721.3.554_9.peg | -
(R)-4-Phosphopantothenate:L-Cysteine Ligase Ec:6.3.2.5 | D-4-Phosphopantothenate + CTP + L-cysteine → N-((R)-4-Phosphopantothenoyl)-L-cysteine + CMP + H+ + Diphosphate | cytoplasm | 6.3.2.5 | 1001721.3.2864.peg | -

Genes: HJ97_RS18300, 1001721.3.2293_12.peg, 1001721.3.2953.peg, 1001721.3.3692.peg, 1001721.3.1910.peg, 1001721.3.552.peg, 1001721.3.1195_7.peg, 1001721.3.554_9.peg, 1001721.3.2864.peg, HJ97_RS11815, 1001721.3.3383_15.peg

Subsystem: CoA synthesis